A KEGG organism pathway
Organism: Bacteroides thetaiotaomicron 7330 (Prokaryotes > Bacteria > Bacteroidota > Bacteroides)
Projected from a reference pathway through KEGG orthologs, so not all of it need apply to this organism.

Reaction sequence 1
1) beta-D-Glucose 6-phosphate => D-Glucono-1,5-lactone 6-phosphate. beta-D-Glucose 6-phosphate + NADP+ <=> D-Glucono-1,5-lactone 6-phosphate + NADPH + H+ (R02736, EC 1.1.1.363, 1.1.1.49). Catalysed by glucose-6-phosphate 1-dehydrogenase: zwf (Btheta7330_02853). Alternatively: beta-D-Glucose 6-phosphate + NAD+ <=> D-Glucono-1,5-lactone 6-phosphate + NADH + H+ (R10907, EC 1.1.1.363). Catalysed by glucose-6-phosphate 1-dehydrogenase: zwf.
2) D-Glucono-1,5-lactone 6-phosphate => 6-Phospho-D-gluconate. D-Glucono-1,5-lactone 6-phosphate + H2O <=> 6-Phospho-D-gluconate (R02035, EC 3.1.1.31). Catalysed by 6-phosphogluconolactonase: pgl_2 (Btheta7330_02852); 6-phosphogluconolactonase: pgl_3 (Btheta7330_03700).
3) 6-Phospho-D-gluconate => D-Ribulose 5-phosphate. 6-Phospho-D-gluconate + NADP+ <=> D-Ribulose 5-phosphate + CO2 + NADPH + H+ (R01528, EC 1.1.1.44). Catalysed by 6-phosphogluconate dehydrogenase: gndA (Btheta7330_02854). Alternatively: 6-Phospho-D-gluconate + NAD+ <=> D-Ribulose 5-phosphate + CO2 + NADH + H+ (R10221, EC 1.1.1.343). Catalysed by 6-phosphogluconate dehydrogenase: gndA.
4) D-Ribulose 5-phosphate <=> D-Xylulose 5-phosphate (R01529, EC 5.1.3.1). Catalysed by ribulose-phosphate 3-epimerase: rpe (Btheta7330_00538).
5) From the product of step 3: D-Ribulose 5-phosphate <=> D-Ribose 5-phosphate. D-Ribose 5-phosphate <=> D-Ribulose 5-phosphate (R01056, EC 5.3.1.6). Catalysed by ribose 5-phosphate isomerase A: rpiA (Btheta7330_01061); ribose 5-phosphate isomerase B: rpiB (Btheta7330_03032).
6) D-Ribose 5-phosphate + D-Xylulose 5-phosphate <=> Sedoheptulose 7-phosphate + D-Glyceraldehyde 3-phosphate. Sedoheptulose 7-phosphate + D-Glyceraldehyde 3-phosphate <=> D-Ribose 5-phosphate + D-Xylulose 5-phosphate (R01641, EC 2.2.1.1). Catalysed by transketolase: tkt (Btheta7330_03031).
7) Sedoheptulose 7-phosphate + D-Glyceraldehyde 3-phosphate <=> D-Erythrose 4-phosphate + D-Fructose 6-phosphate (R08575, EC 2.2.1.2). Catalysed by transaldolase: tal (Btheta7330_01401).
8) D-Erythrose 4-phosphate + D-Xylulose 5-phosphate <=> D-Fructose 6-phosphate + D-Glyceraldehyde 3-phosphate. D-Fructose 6-phosphate + D-Glyceraldehyde 3-phosphate <=> D-Erythrose 4-phosphate + D-Xylulose 5-phosphate (R01067, EC 2.2.1.1). Catalysed by transketolase: tkt.
9) D-Fructose 6-phosphate <=> alpha-D-Glucose 6-phosphate. alpha-D-Glucose 6-phosphate <=> D-Fructose 6-phosphate (R13199, EC 5.3.1.9). Catalysed by glucose-6-phosphate isomerase: pgi (Btheta7330_00919).
10) alpha-D-Glucose 6-phosphate <=> beta-D-Glucose 6-phosphate (R02739, EC 5.3.1.9). Catalysed by glucose-6-phosphate isomerase: pgi.

Reaction sequence 2 (genes listed for only part of it)
1) D-Ribulose 5-phosphate + Formaldehyde <=> D-arabino-Hex-3-ulose 6-phosphate. Reaction R05338. No gene is listed for this step.
2) D-arabino-Hex-3-ulose 6-phosphate <=> D-Fructose 6-phosphate. Reaction R05339. No gene is listed for this step.
3) D-Fructose 6-phosphate => D-Fructose 1,6-bisphosphate. ATP + D-Fructose 6-phosphate <=> ADP + D-Fructose 1,6-bisphosphate (R00756, EC 2.7.1.11). Catalysed by 6-phosphofructokinase 1: pfkA_1 (Btheta7330_00982), pfkA_2 (Btheta7330_01638); ATP-dependent phosphofructokinase / diphosphate-dependent phosphofructokinase: pfkA_4 (Btheta7330_04944).
4) D-Fructose 1,6-bisphosphate <=> D-Glyceraldehyde 3-phosphate. D-Fructose 1,6-bisphosphate <=> Glycerone phosphate + D-Glyceraldehyde 3-phosphate (R01068, EC 4.1.2.13). Catalysed by fructose-bisphosphate aldolase, class II: fda (Btheta7330_01326); fructose-bisphosphate aldolase, class I: fbaB_1 (Btheta7330_01400), fbaB_2 (Btheta7330_01634).

Further reactions
- 2-Dehydro-3-deoxy-6-phospho-D-gluconate <=> D-Glyceraldehyde 3-phosphate + Pyruvate (R05605, EC 4.1.2.14). Catalysed by 2-dehydro-3-deoxyphosphogluconate aldolase / (4S)-4-hydroxy-2-oxoglutarate aldolase: kdgA (Btheta7330_01986).
- D-Ribose 5-phosphate <=> 5-Phospho-alpha-D-ribose 1-diphosphate. ATP + D-Ribose 5-phosphate <=> AMP + 5-Phospho-alpha-D-ribose 1-diphosphate (R01049, EC 2.7.6.1). Catalysed by ribose-phosphate pyrophosphokinase: prs (Btheta7330_02368).
- 2-Dehydro-3-deoxy-D-gluconate => 2-Dehydro-3-deoxy-6-phospho-D-gluconate. ATP + 2-Dehydro-3-deoxy-D-gluconate <=> ADP + 2-Dehydro-3-deoxy-6-phospho-D-gluconate (R01541, EC 2.7.1.45). Catalysed by 2-dehydro-3-deoxygluconokinase: kdgK (Btheta7330_01985).
- D-Fructose 6-phosphate <=> D-Fructose 1,6-bisphosphate. Diphosphate + D-Fructose 6-phosphate <=> Orthophosphate + D-Fructose 1,6-bisphosphate (R00764, EC 2.7.1.90). Catalysed by diphosphate-dependent phosphofructokinase: pfkA_3 (Btheta7330_03070); ATP-dependent phosphofructokinase / diphosphate-dependent phosphofructokinase: pfkA_4.
- D-Fructose 1,6-bisphosphate => D-Fructose 6-phosphate. D-Fructose 1,6-bisphosphate + H2O <=> D-Fructose 6-phosphate + Orthophosphate (R00762, EC 3.1.3.11). Catalysed by fructose-1,6-bisphosphatase III: fbp (Btheta7330_02860).
- alpha-D-Glucose 6-phosphate <=> beta-D-Fructose 6-phosphate (R02740, EC 5.3.1.9). Catalysed by glucose-6-phosphate isomerase: pgi.
- D-Ribose <=> D-Ribose 5-phosphate. ATP + D-Ribose <=> ADP + D-Ribose 5-phosphate (R01051, EC 2.7.1.15). Catalysed by ribokinase: rbsK_1 (Btheta7330_00268), rbsK_2 (Btheta7330_00269).
- alpha-D-Ribose 1-phosphate <=> D-Ribose 5-phosphate (R01057, EC 5.4.2.2). Catalysed by phosphoglucomutase: pgcA (Btheta7330_01520).
- 2-Deoxy-D-ribose 5-phosphate <=> D-Glyceraldehyde 3-phosphate. 2-Deoxy-D-ribose 5-phosphate <=> D-Glyceraldehyde 3-phosphate + Acetaldehyde (R01066, EC 4.1.2.4). Catalysed by deoxyribose-phosphate aldolase: deoC_1 (Btheta7330_03671), deoC_2 (Btheta7330_05039).
- Deoxyribose <=> 2-Deoxy-D-ribose 5-phosphate. 2-Deoxy-D-ribose 5-phosphate + ADP <=> Deoxyribose + ATP (R02750, EC 2.7.1.15). Catalysed by ribokinase: rbsK_1, rbsK_2.

Name of this pathway: Pentose phosphate pathway - Bacteroides thetaiotaomicron 7330
KEGG pathway btho00030
Class: Metabolism > Carbohydrate metabolism

The pentose phosphate pathway is a process of glucose turnover that produces NADPH as reducing equivalents and pentoses as essential parts of nucleotides. There are two different phases in the pathway. One is irreversible oxidative phase in which glucose-6P is converted to ribulose-5P by oxidative decarboxylation, and NADPH is generated. The other is reversible non-oxidative phase in which phosphorylated sugars are interconverted to generate xylulose-5P, ribulose-5P, and ribose-5P. Phosphoribosyl pyrophosphate (PRPP) formed from ribose-5P is an activated compound used in the biosynthesis of histidine and purine/pyrimidine nucleotides. This pathway map also shows the Entner-Doudoroff pathway where 6-P-gluconate is dehydrated and then cleaved into pyruvate and glyceraldehyde-3P.

Modules complete in this genome
- Pentose phosphate pathway (Pentose phosphate cycle) (M00004)
- PRPP biosynthesis, ribose-5P => PRPP (M00005)
- Pentose phosphate pathway, oxidative phase, glucose-6P => ribulose-5P (M00006)
- Pentose phosphate pathway, non-oxidative phase, fructose-6P => ribose-5P (M00007)
- Galacturonate degradation, bacteria, galacturonate => pyruvate + glyceraldehyde-3P (M00631)
